Leucine Degradation and HMG-CoA Metabolism in Legionella pneumophila subsp. pneumophila str. Philadelphia 1
Subsystem of Legionella_pneumophila_subsp._pneumophila_str._Philadelphia_1_SEED_model (yw595/SEED), a genome-scale metabolic model of Legionella pneumophila subsp. pneumophila str. Philadelphia 1. It holds 9 reactions and 11 genes.

1. (S)-3-Hydroxy-3-methylglutaryl-CoA hydro-lyase, EC 4.2.1.18
   HMG-CoA <-> H2O + 3-Methylglutaconyl-CoA  (cytosol)
   Genes: peg.663

2. 3-Methylcrotonoyl-CoA:carbon-dioxide ligase (ADP-forming), EC 6.4.1.4
   ATP + H2CO3 + Dimethylacryloyl-CoA <-> ADP + Phosphate + H+ + 3-Methylglutaconyl-CoA  (cytosol)
   Genes: peg.662 and peg.664

3. (S)-3-Hydroxy-3-methylglutaryl-CoA acetoacetate-lyase, EC 4.1.3.4
   HMG-CoA <-> Acetyl-CoA + Acetoacetate  (cytosol)
   Genes: peg.665

4. Acetoacetate:CoA ligase (AMP-forming), EC 6.2.1.16
   ATP + CoA + H+ + Acetoacetate -> PPi + AMP + Acetoacetyl-CoA  (cytosol)
   Genes: peg.666

5. 3-Methylbutanoyl-CoA:(acceptor) 2,3-oxidoreductase, EC 1.3.99.3
   FAD + Isovaleryl-CoA <-> FADH2 + Dimethylacryloyl-CoA  (cytosol)
   Genes: peg.659

6. 3-methylbutanoyl-CoA:enzyme N6-(dihydrolipoyl)lysine, EC 2.3.1.168
   Dihydrolipoamide + Isovaleryl-CoA <-> CoA + S-(3-Methylbutanoyl)-dihydrolipoamide-E  (cytosol)
   Genes: peg.381

7. rxn07433, EC 1.2.4.4
   Lipoamide + 3-Methyl-1-hydroxybutyl-TPP <-> TPP + S-(3-Methylbutanoyl)-dihydrolipoamide-E  (cytosol)
   Genes: (peg.2531) or (peg.379 and peg.380)

8. rxn07432, EC 1.2.4.4
   TPP + H+ + 4MOP -> CO2 + 3-Methyl-1-hydroxybutyl-TPP  (cytosol)
   Genes: (peg.2531) or (peg.379 and peg.380)

9. L-leucine:NAD+ oxidoreductase(deaminating), EC 1.4.1.9
   H2O + NAD + L-Leucine <-> NADH + NH3 + H+ + 4MOP  (cytosol)
   Genes: peg.1136

Genes: peg.662, peg.664, peg.663, peg.2531, peg.379, peg.380, peg.665, peg.659, peg.381, peg.666, peg.1136